Plant polysaccharide degradation in Prevotella denticola DSM20614
Subsystem of AGORA2 Prevotella denticola DSM20614, a genome-scale metabolic model of Prevotella denticola DSM20614, version 2.01. It holds 3 reactions and 3 genes.
Reactions are grouped by the subsystem they have in other AGORA2 strains.

reaction | equation | compartment | EC | gene rule | PMID
INULINASE: Inulin degradation by beta-2->1-fructanase | 29 H2O + Chicory inulin => 29 D-Fructose + D-glucose | cytoplasm | - | - | -
RAFGH: Raffinose galactohydrolase | H2O + Raffinose => D-Galactose + Sucrose | cytoplasm | 3.2.1.22 | - | -
SUCR: sucrose hydrolyzing enzyme | H2O + Sucrose => D-Fructose + D-glucose | cytoplasm | 3.2.1.26 | g.207238.CDS.272 or g.207238.CDS.2378 or g.207238.CDS.1067 | -

Genes: g.207238.CDS.272, g.207238.CDS.2378, g.207238.CDS.1067